Glycerolipid metabolism in Vibrio parahaemolyticus RIMD 2210633
Subsystem of EMBL GEMs Vibrio parahaemolyticus RIMD 2210633, a genome-scale metabolic model of Vibrio parahaemolyticus RIMD 2210633. It holds 3 reactions and 4 genes.
The model file names no subsystems; reactions are grouped by the subsystem or pathway that their identifiers have in BiGG, VMH, KEGG or MetaCyc, so a group may be only a fragment of its pathway.

reaction | equation | compartment | EC | gene rule | PMID
ALCD19y: Alcohol dehydrogenase  glycerol  NADP | D-Glyceraldehyde + H+ + NADPH => Glycerol + NADP+ | cytosol | 1.1.1.72 | NP_796895.1 | -
DHAK: Dihydroxyacetone kinase | ATP + Dihydroxyacetone => ADP + Dihydroxyacetone phosphate + H+ | cytosol | 2.7.1.29 | NP_800688.1 | -
GLYALDDr: D-Glyceraldehyde dehydrogenase | D-Glyceraldehyde + H2O + NAD+ => (R)-Glycerate + 2 H+ + NADH | cytosol | 1.2.1.3 | NP_797872.1 or NP_798082.1 | -

Genes: NP_796895.1, NP_800688.1, NP_797872.1, NP_798082.1